# Phenylalanine, tyrosine and tryptophan biosynthesis - Vreelandella neptunia MSP3
KEGG pathway half00400
Organism: Vreelandella neptunia MSP3 (Prokaryotes > Bacteria > other Gammaproteobacteria > Vreelandella)
Genes are placed on KEGG's reference pathway by orthology. The organism may not use every step.
Only part of this genome's gene assignments is listed here.
Class: Metabolism > Amino acid metabolism

Shikimate pathway, phosphoenolpyruvate + erythrose-4P => chorismate (module M00022, complete in this genome)
(1) Phosphoenolpyruvate + D-Erythrose 4-phosphate => 2-Dehydro-3-deoxy-D-arabino-heptonate 7-phosphate. Phosphoenolpyruvate + D-Erythrose 4-phosphate + H2O <=> 2-Dehydro-3-deoxy-D-arabino-heptonate 7-phosphate + Orthophosphate (R01826, EC 2.5.1.54). Catalysed by 3-deoxy-7-phosphoheptulonate synthase: QEN58_02535.
(2) 2-Dehydro-3-deoxy-D-arabino-heptonate 7-phosphate => 3-Dehydroquinate. 2-Dehydro-3-deoxy-D-arabino-heptonate 7-phosphate <=> 3-Dehydroquinate + Orthophosphate (R03083, EC 4.2.3.4). Catalysed by 3-dehydroquinate synthase: aroB (QEN58_03375).
(3) 3-Dehydroquinate <=> 3-Dehydroshikimate. 3-Dehydroquinate <=> 3-Dehydroshikimate + H2O (R03084, EC 4.2.1.10). Catalysed by 3-dehydroquinate dehydratase II: aroQ (QEN58_18865).
(4) 3-Dehydroshikimate <=> Shikimate. Shikimate + NADP+ <=> 3-Dehydroshikimate + NADPH + H+ (R02413, EC 1.1.1.25). Catalysed by shikimate dehydrogenase: aroE (QEN58_02905).
(5) Shikimate => Shikimate 3-phosphate. ATP + Shikimate <=> ADP + Shikimate 3-phosphate (R02412, EC 2.7.1.71). Catalysed by shikimate kinase: aroK (QEN58_03370).
(6) Shikimate 3-phosphate <=> 5-O-(1-Carboxyvinyl)-3-phosphoshikimate. Reaction R03460.
(7) 5-O-(1-Carboxyvinyl)-3-phosphoshikimate => Chorismate. 5-O-(1-Carboxyvinyl)-3-phosphoshikimate <=> Chorismate + Orthophosphate (R01714, EC 4.2.3.5). Catalysed by chorismate synthase: aroC (QEN58_12485).

Tryptophan biosynthesis, chorismate => tryptophan (module M00023, complete in this genome)
(1) Chorismate => Anthranilate. Chorismate + Ammonia <=> Anthranilate + Pyruvate + H2O (R00985, EC 4.1.3.27). Catalysed by anthranilate synthase component II: QEN58_07800, QEN58_12300. Alternatively: Chorismate + L-Glutamine <=> Anthranilate + Pyruvate + L-Glutamate (R00986, EC 4.1.3.27). Catalysed by anthranilate synthase component II: QEN58_07800, QEN58_12300.
(2) Anthranilate <=> N-(5-Phospho-D-ribosyl)anthranilate. N-(5-Phospho-D-ribosyl)anthranilate + Diphosphate <=> Anthranilate + 5-Phospho-alpha-D-ribose 1-diphosphate (R01073, EC 2.4.2.18). Catalysed by anthranilate phosphoribosyltransferase: trpD (QEN58_12295).
(3) N-(5-Phospho-D-ribosyl)anthranilate <=> 1-(2-Carboxyphenylamino)-1-deoxy-D-ribulose 5-phosphate. Reaction R03509.
(4) 1-(2-Carboxyphenylamino)-1-deoxy-D-ribulose 5-phosphate <=> Indoleglycerol phosphate. 1-(2-Carboxyphenylamino)-1-deoxy-D-ribulose 5-phosphate <=> Indoleglycerol phosphate + CO2 + H2O (R03508, EC 4.1.1.48). Catalysed by indole-3-glycerol phosphate synthase: trpC (QEN58_12290).
(5) Indoleglycerol phosphate <=> L-Tryptophan. L-Serine + Indoleglycerol phosphate <=> L-Tryptophan + D-Glyceraldehyde 3-phosphate + H2O (R02722, EC 4.2.1.20). Catalysed by tryptophan synthase alpha chain: trpA (QEN58_10695), trpA (QEN58_13170); tryptophan synthase beta chain: trpB (QEN58_10700), trpB (QEN58_13175).

Further reactions
Chorismate <=> Prephenate (R01715, EC 5.4.99.5). Catalysed by chorismate mutase / prephenate dehydratase: pheA (QEN58_08575).
Prephenate => Phenylpyruvate. Prephenate <=> Phenylpyruvate + H2O + CO2 (R01373, EC 4.2.1.51). Catalysed by chorismate mutase / prephenate dehydratase: pheA.
Phenylpyruvate <=> L-Phenylalanine. L-Phenylalanine + 2-Oxoglutarate <=> Phenylpyruvate + L-Glutamate (R00694, EC 2.6.1.1). Catalysed by aspartate aminotransferase: QEN58_13065; aspartate aminotransferase: QEN58_10640.
3-(4-Hydroxyphenyl)pyruvate <=> L-Tyrosine. L-Tyrosine + 2-Oxoglutarate <=> 3-(4-Hydroxyphenyl)pyruvate + L-Glutamate (R00734, EC 2.6.1.1). Catalysed by aspartate aminotransferase: QEN58_13065; aspartate aminotransferase: QEN58_10640.
L-Arogenate => L-Phenylalanine. L-Arogenate <=> L-Phenylalanine + H2O + CO2 (R00691, EC 4.2.1.51). Catalysed by chorismate mutase / prephenate dehydratase: pheA.
Indoleglycerol phosphate <=> Indole. Indoleglycerol phosphate <=> Indole + D-Glyceraldehyde 3-phosphate (R02340, EC 4.2.1.20). Catalysed by tryptophan synthase alpha chain: trpA; tryptophan synthase beta chain: trpB.
Indole => L-Tryptophan. L-Serine + Indole <=> L-Tryptophan + H2O (R00674, EC 4.2.1.20). Catalysed by tryptophan synthase alpha chain: trpA; tryptophan synthase beta chain: trpB.

Modules complete in this genome
Shikimate pathway, phosphoenolpyruvate + erythrose-4P => chorismate (M00022)
Tryptophan biosynthesis, chorismate => tryptophan (M00023)
